SGB_021 (petemeng/metagenomics-best-practices): L-leucine biosynthesis
Organism: an organism or community that the file does not name
11 reactions and 6 genes.

1. (2R,3S)-3-methylmalate:NAD+ oxidoreductase, EC 1.1.1.85
   NAD + D-erythro-3-Methylmalate -> CO2 + NADH + 2-Oxobutyrate  (cytosol)
   Genes: SGB_021__k141_48699_1 or SGB_021__k141_8511_11
   KEGG R00994; MetaNetX MNXR106779

2. L-Leucine:2-oxoglutarate aminotransferase, EC 2.6.1.6, 2.6.1.42
   2-Oxoglutarate + L-Leucine <-> L-Glutamate + 4MOP  (cytosol)
   Genes: SGB_021__k141_32113_2
   KEGG R01090; MetaNetX MNXR96229

3. L-Valine:2-oxoglutarate aminotransferase, EC 2.6.1.6, 2.6.1.42
   2-Oxoglutarate + L-Valine <-> L-Glutamate + 3-Methyl-2-oxobutanoate  (cytosol)
   Genes: SGB_021__k141_32113_2
   KEGG R01214; MetaNetX MNXR96230

4. L-Isoleucine:2-oxoglutarate aminotransferase, EC 2.6.1.6, 2.6.1.42
   2-Oxoglutarate + L-Isoleucine <-> L-Glutamate + 3MOP  (cytosol)
   Genes: SGB_021__k141_32113_2
   KEGG R02199; MetaNetX MNXR96228

5. acetyl-CoA:3-methyl-2-oxobutanoate C-acetyltransferase (thioester-hydrolysing, carboxymethyl-forming), EC 2.3.3.13
   H2O + Acetyl-CoA + 3-Methyl-2-oxobutanoate -> H+ + CoA + 2-Isopropylmalate  (cytosol)
   Genes: SGB_021__k141_45876_6
   KEGG R01213; MetaNetX MNXR100879

6. 2-Isopropylmalate hydro-lyase, EC 4.2.1.33
   2-Isopropylmalate <-> H2O + 2-Isopropylmaleate  (cytosol)
   Genes: SGB_021__k141_2649_6 and SGB_021__k141_2649_7
   KEGG R03968; MetaNetX MNXR100826

7. 3-Isopropylmalate hydro-lyase, EC 4.2.1.33
   3-Isopropylmalate <-> H2O + 2-Isopropylmaleate  (cytosol)
   Genes: SGB_021__k141_2649_6 and SGB_021__k141_2649_7
   KEGG R04001; MetaNetX MNXR100827

8. 3-isopropylmalate dehydratase, EC 4.2.1.33
   2-Isopropylmalate <-> 3-Isopropylmalate  (cytosol)
   Genes: SGB_021__k141_2649_6 and SGB_021__k141_2649_7
   KEGG R10170; MetaNetX MNXR113536

9. 3-Isopropylmalate:NAD+ oxidoreductase, EC 1.1.1.85
   NAD + 3-Isopropylmalate <-> H+ + NADH + 2-isopropyl-3-oxosuccinate  (cytosol)
   Genes: SGB_021__k141_48699_1 or SGB_021__k141_8511_11
   KEGG R04426; MetaNetX MNXR100878

10. 2-Oxo-4-methyl-3-carboxypentanoate decarboxylation, EC 1.1.1.85
   H+ + 2-isopropyl-3-oxosuccinate -> CO2 + 4MOP  (cytosol)
   KEGG R01652; MetaNetX MNXR102180

11. 3-isopropylmalate dehydrogenase, EC 1.1.1.85
   NAD + 3-Isopropylmalate -> CO2 + NADH + 4MOP  (cytosol)
   Genes: SGB_021__k141_48699_1 or SGB_021__k141_8511_11
   KEGG R10052; MetaNetX MNXR113436